One subsystem of AGORA2 Erysipelotrichaceae nov ERR2221179, a genome-scale metabolic model of Erysipelotrichaceae nov ERR2221179, version 2.01: 48 reactions and 25 genes.

1. CDP-glycerol polyglycerophosphate glycerophosphotransferase
   N-Acetyl-beta-D-mannosaminyl-1,4-N-acetyl-D- glucosaminyldiphosphoundecaprenol + 45 CDPglycerol ⇌ 45 CMP + 45 H+ + Prenol-45n teichoic acid  (cytosol)
   MetaNetX MNXR28650

2. D-alanine-polyphosphoribitol ligase
   45 D-alanine + 45 ATP + Prenol-45n teichoic acid → 45 AMP + 45 H2O + 45 Diphosphate + Prenol-45n teichoic acid-alanine substituted  (cytosol)
   MetaNetX MNXR28649

3. Teichoic acid D-alanine substituted export
   Peptidoglycan polymer (n-1 subunits) + Prenol-45n teichoic acid-alanine substituted ⇌ glycerol teichoic acid (n=45), linked, D-ala substituted + Undecaprenyl phosphate  (cytosol)
   Genes: (ERR2221179.contigs.RAST.CDS.2870 or ERR2221179.contigs.RAST.CDS.1865) and unknown gene
   MetaNetX MNXR28654

4. UDP-N-acetylglucosamine:undecaprenylphosphate N-acetylglucosamine -1-phosphate transferase, EC 2.7.8.33
   UDP-N-acetyl-alpha-D-glucosamine(2-) + Undecaprenyl phosphate → UMP + Undecaprenyl diphospho N-acetyl-glucosamine  (cytosol)
   Genes: ERR2221179.contigs.RAST.CDS.2181
   MetaNetX MNXR81467

5. Minor teichoic acid synthesis (n=30)
   H2O + 30 UDP-N-acetyl-D-galactosamine(2-) + 30 UDPglucose ⇌ minor teichoic acid (acetylgalactosamine glucose phosphate, n=30) + 30 UDP + 30 UMP  (cytosol)
   MetaNetX MNXR84311

6. phospho-N-acetylmuramoyl-pentapeptide-transferase (gamma-glutamate), EC 2.7.8.13
   UDP-N-acetylmuramoyl-L-alanyl-gamma-D-glutamyl-L-lysyl-D-alanyl-D-alanine + Undecaprenyl phosphate → Undecaprenyl-diphospho-N-acetylmuramoyl-L-alanyl-gamma-D-glutamyl-L-lysyl-D-alanyl-D-alanine + UMP  (cytosol)
   Genes: ERR2221179.contigs.RAST.CDS.821
   MetaNetX MNXR55822

7. UDP-N-acetylglucosamine-N-acetylmuramyl-(pentapeptide)pyrophosphoryl-undecaprenol N-acetylglucosamine transferase, EC 2.4.1.227
   Undecaprenyl-diphospho-N-acetylmuramoyl-L-alanyl-gamma-D-glutamyl-L-lysyl-D-alanyl-D-alanine + UDP-N-acetyl-alpha-D-glucosamine(2-) → H+ + Undecaprenyl-diphospho-N-acetylmuramoyl-(N-acetylglucosamine)-L-alanyl-gamma-D-glutamyl-L-lysyl-D-alanyl-D-alanine + UDP  (cytosol)
   Genes: ERR2221179.contigs.RAST.CDS.1985
   MetaNetX MNXR55984

8. glutamine synthetase (uaaGgla), EC 6.3.1.2
   ATP + Ammonium + Undecaprenyl-diphospho-N-acetylmuramoyl-(N-acetylglucosamine)-L-alanyl-gamma-D-glutamyl-L-lysyl-D-alanyl-D-alanine → ADP + H+ + phosphate + Undecaprenyl-diphospho-N-acetylmuramoyl-(N-acetylglucosamine)-L-alanyl-D-isoglutaminyl-L-lysyl-D-alanyl-D-alanine  (cytosol)
   Genes: ERR2221179.contigs.RAST.CDS.950
   MetaNetX MNXR83020

9. phospho-N-acetylmuramoyl-pentapeptide-transferase (meso-2,6-diaminopimelate), EC 2.7.8.13
   Undecaprenyl phosphate + UDP-N-acetylmuramoyl-L-alanyl-D-glutamyl-meso-2,6-diaminopimeloyl-D-alanyl-D-alanine → Undecaprenyl-diphospho-N-acetylmuramoyl-L-alanyl-D-glutamyl-meso-2,6-diaminopimeloyl-D-alanyl-D-alanine + UMP  (cytosol)
   Genes: ERR2221179.contigs.RAST.CDS.821
   MetaNetX MNXR4101

10. UDP-N-acetylglucosamine-N-acetylmuramyl-(pentapeptide)pyrophosphoryl-undecaprenol N-acetylglucosamine transferase, EC 2.4.1.227
   UDP-N-acetyl-alpha-D-glucosamine(2-) + Undecaprenyl-diphospho-N-acetylmuramoyl-L-alanyl-D-glutamyl-meso-2,6-diaminopimeloyl-D-alanyl-D-alanine → H+ + Undecaprenyl-diphospho-N-acetylmuramoyl-(N-acetylglucosamine)-L-ala-D-glu-meso-2,6-diaminopimeloyl-D-ala-D-ala + UDP  (cytosol)
   Genes: ERR2221179.contigs.RAST.CDS.1985
   MetaNetX MNXR55985

11. glutamine synthetase (uaagmda), EC 6.3.1.2
   ATP + Ammonium + Undecaprenyl-diphospho-N-acetylmuramoyl-(N-acetylglucosamine)-L-ala-D-glu-meso-2,6-diaminopimeloyl-D-ala-D-ala → ADP + H+ + phosphate + Undecaprenyl-diphospho-N-acetylmuramoyl-(N-acetylglucosamine)-L-alanyl-D-glutaminyl-meso-2,6-diaminopimeloyl-D-alanyl-D-alanine  (cytosol)
   Genes: ERR2221179.contigs.RAST.CDS.950
   MetaNetX MNXR83021

12. Peptidoglycan subunit synthesis
   Peptidoglycan polymer (n-1 subunits) + H+ + Undecaprenyl-diphospho-N-acetylmuramoyl-(N-acetylglucosamine)-L-ala-D-glu-meso-2,6-diaminopimeloyl-D-ala-D-ala → Peptidoglycan polymer (n subunits) + CO2 + Undecaprenyl diphosphate  (cytosol)
   Genes: ERR2221179.contigs.RAST.CDS.586 or ERR2221179.contigs.RAST.CDS.520 or ERR2221179.contigs.RAST.CDS.1269
   MetaNetX MNXR67415

13. undecaprenyl-diphosphatase, EC 3.6.1.27
   H2O + Undecaprenyl diphosphate → H+ + phosphate + Undecaprenyl phosphate  (cytosol)
   Genes: ERR2221179.contigs.RAST.CDS.2749 or ERR2221179.contigs.RAST.CDS.1743
   MetaNetX MNXR55989

14. Teichoic acid glucose substituted export
   Peptidoglycan polymer (n-1 subunits) + Prenol-45n teichoic acid-glucose substituted ⇌ glycerol teichoic acid (n=45), linked, glucose substituted + Undecaprenyl phosphate  (cytosol)
   Genes: (ERR2221179.contigs.RAST.CDS.2870 or ERR2221179.contigs.RAST.CDS.1865) and unknown gene
   MetaNetX MNXR28653

15. Teichoic acid unsubstituted export
   Peptidoglycan polymer (n-1 subunits) + Prenol-45n teichoic acid ⇌ glycerol teichoic acid (n=45), linked, unsubstituted + Undecaprenyl phosphate  (cytosol)
   Genes: unknown gene and (ERR2221179.contigs.RAST.CDS.2870 or ERR2221179.contigs.RAST.CDS.1865)
   MetaNetX MNXR28652

16. Polyglycerol-phosphate alpha-glucosyltransferase
   Prenol-45n teichoic acid + 45 UDPglucose ⇌ 45 H+ + Prenol-45n teichoic acid-glucose substituted + 45 UDP  (cytosol)
   Genes: ERR2221179.contigs.RAST.CDS.1136
   MetaNetX MNXR80491

17. glucosamine-1-phosphate N-acetyltransferase, EC 2.3.1.157
   Acetyl-CoA + D-Glucosamine 1-phosphate → N-Acetyl-D-glucosamine 1-phosphate + CoA + H+  (cytosol)
   Genes: ERR2221179.contigs.RAST.CDS.344 and ERR2221179.contigs.RAST.CDS.344
   MetaNetX MNXR2417

18. glutamine synthetase (uaaAgld), EC 6.3.1.2
   ATP + Ammonium + Undecaprenyl-diphospho-N-acetylmuramoyl-(N-acetylglucosamine)-L-alanyl-D-glutamyl-L-lysyl-D-alanyl-D-alanine → ADP + H+ + phosphate + Undecaprenyl-diphospho-N-acetylmuramoyl-(N-acetylglucosamine)-L-alanyl-D-glutaminyl-L-lysyl-D-alanyl-D-alanine  (cytosol)
   Genes: ERR2221179.contigs.RAST.CDS.950
   MetaNetX MNXR83019

19. Hexadecanoyl(palmitoyl)-glycerol-3-phosphate O-acyltransferase
   Glycerol 3-phosphate + fa6coa,Iso-C16:0 CoA Isohexadecanoyl-CoA ⇌ 1-hexadecanoyl-sn-glycerol 3-phosphate + CoA  (cytosol)
   Genes: ERR2221179.contigs.RAST.CDS.1217 and ERR2221179.contigs.RAST.CDS.2590
   MetaNetX MNXR80496

20. phosphoglucosamine mutase, EC 5.4.2.10
   D-Glucosamine 1-phosphate ⇌ D-Glucosamine 6-phosphate  (cytosol)
   Genes: ERR2221179.contigs.RAST.CDS.113
   MetaNetX MNXR4183

21. Stearoyl-glycerol-3-phosphate O-acyltransferase
   Glycerol 3-phosphate + Stearoyl-CoA (n-C18:0CoA) → 1-octadecanoyl-sn-glycerol 3-phosphate + CoA  (cytosol)
   Genes: ERR2221179.contigs.RAST.CDS.1217 and ERR2221179.contigs.RAST.CDS.2590
   MetaNetX MNXR92341

22. Tetradecanoyl-CoA(myristoyl)-glycerol-3-phosphate O-acyltransferase
   Glycerol 3-phosphate + Tetradecanoyl-CoA (n-C14:0CoA) ⇌ 1-tetradecanoyl-sn-glycerol 3-phosphate + CoA  (cytosol)
   Genes: ERR2221179.contigs.RAST.CDS.2590 and ERR2221179.contigs.RAST.CDS.1217
   MetaNetX MNXR28660

23. DTDP-4-Dehydrorhamnose 3, 5-Epimerase, EC 5.1.3.13
   dTDP-4-dehydro-6-deoxy-alpha-D-glucose(2-) → dTDP-4-dehydro-6-deoxy-L-mannose(2-)  (cytosol)
   Genes: ERR2221179.contigs.RAST.CDS.1858
   MetaNetX MNXR74752

24. Myristoyl-lipoteichoic acid synthesis n=24 linked glucose substituted
   Myristoyllipoteichoic acid (n=24), linked, unsubstituted + 24 UDPglucose ⇌ 24 H+ + Myristoyllipoteichoic acid (n=24), linked, glucose substituted + 24 UDP  (cytosol)
   Genes: ERR2221179.contigs.RAST.CDS.1136
   MetaNetX MNXR80535

25. Palmitoyl-lipoteichoic acid synthesis n=24 linked glucose substituted
   Palmitoyllipoteichoic acid (n=24), linked, unsubstituted + 24 UDPglucose ⇌ 24 H+ + Palmitoyllipoteichoic acid (n=24), linked, glucose substituted + 24 UDP  (cytosol)
   Genes: ERR2221179.contigs.RAST.CDS.1136
   MetaNetX MNXR80534

26. Stearoyl-lipoteichoic acsd synthesis n=24 linked glucose substituted
   Stearoyllipoteichoic acid (n=24), linked, unsubstituted + 24 UDPglucose ⇌ 24 H+ + Stearoyllipoteichoic acid (n=24), linked, glucose substituted + 24 UDP  (cytosol)
   Genes: ERR2221179.contigs.RAST.CDS.1136
   MetaNetX MNXR80536

27. Anteisopentadecanoyl-lipoteichoic acid synthesis n=24 linked glucose substituted
   Anteisopentadecanoyllipoteichoic acid (n=24), linked, unsubstituted + 24 UDPglucose ⇌ Anteisopentadecanoyllipoteichoic acid (n=24), linked, glucose substituted + 24 H+ + 24 UDP  (cytosol)
   Genes: ERR2221179.contigs.RAST.CDS.1136
   MetaNetX MNXR80541

28. Anteisoheptadecanoyl-lipoteichoic acid synthesis n=24 linked glucose substituted
   Anteisoheptadecanoyllipoteichoic acid (n=24), linked, unsubstituted + 24 UDPglucose ⇌ Anteisoheptadecanoyllipoteichoic acid (n=24), linked, glucose substituted + 24 H+ + 24 UDP  (cytosol)
   Genes: ERR2221179.contigs.RAST.CDS.1136
   MetaNetX MNXR80538

29. Isotetradecanoyl-lipoteichoic acid synthesis n=24 linked glucose substituted
   Isotetradecanoyllipoteichoic acid (n=24), linked, unsubstituted + 24 UDPglucose ⇌ 24 H+ + Isotetradecanoyllipoteichoic acid (n=24), linked, glucose substituted + 24 UDP  (cytosol)
   Genes: ERR2221179.contigs.RAST.CDS.1136
   MetaNetX MNXR80539

30. Isopentadecanoyl-lipoteichoic acid synthesis n=24 linked glucose substituted
   Isopentadecanoyllipoteichoic acid (n=24), linked, unsubstituted + 24 UDPglucose ⇌ 24 H+ + Isopentadecanoyllipoteichoic acid (n=24), linked, glucose substituted + 24 UDP  (cytosol)
   Genes: ERR2221179.contigs.RAST.CDS.1136
   MetaNetX MNXR80540

31. Isohexadecanoyl-lipoteichoic acid synthesis n=24 linked glucose substituted
   Isohexadecanoyllipoteichoic acid (n=24), linked, unsubstituted + 24 UDPglucose ⇌ 24 H+ + Isohexadecanoyllipoteichoic acid (n=24), linked, glucose substituted + 24 UDP  (cytosol)
   Genes: ERR2221179.contigs.RAST.CDS.1136
   MetaNetX MNXR80542

32. Isoheptadecanoyl-lipoteichoic acid synthesis n=24 linked glucose substituted
   Isoheptadecanoyllipoteichoic acid (n=24), linked, unsubstituted + 24 UDPglucose ⇌ 24 H+ + Isoheptadecanoyllipoteichoic acid (n=24), linked, glucose substituted + 24 UDP  (cytosol)
   Genes: ERR2221179.contigs.RAST.CDS.1136
   MetaNetX MNXR80537

33. myristoyl-lipoteichoic acid synthesis (n=24), linked, N-acetylglucosamine substituted, EC 2.7.8.-
   Myristoyllipoteichoic acid (n=24), linked, unsubstituted + 24 UDP-N-acetyl-alpha-D-glucosamine(2-) ⇌ 24 H+ + Myristoyllipoteichoic acid (n=24), linked, N-acetyl-D-glucosamine + 24 UDP  (cytosol)
   Genes: ERR2221179.contigs.RAST.CDS.2181
   MetaNetX MNXR67455

34. palmitoyl-lipoteichoic acid synthesis (n=24), linked, N-acetylglucosamine substituted, EC 2.7.8.-
   Palmitoyllipoteichoic acid (n=24), linked, unsubstituted + 24 UDP-N-acetyl-alpha-D-glucosamine(2-) ⇌ 24 H+ + Palmitoyllipoteichoic acid (n=24), linked, N-acetyl-D-glucosamine + 24 UDP  (cytosol)
   Genes: ERR2221179.contigs.RAST.CDS.2181
   MetaNetX MNXR67454

35. stearoyl-lipoteichoic acid synthesis (n=24), linked, N-acetylglucosamine substituted, EC 2.7.8.-
   Stearoyllipoteichoic acid (n=24), linked, unsubstituted + 24 UDP-N-acetyl-alpha-D-glucosamine(2-) ⇌ 24 H+ + Stearoyllipoteichoic acid (n=24), linked, N-acetyl-D-glucosamine + 24 UDP  (cytosol)
   Genes: ERR2221179.contigs.RAST.CDS.2181
   MetaNetX MNXR67456

36. anteisopentadecanoyl-lipoteichoic acid synthesis (n=24), linked, N-acetylglucosamine substituted, EC 2.7.8.-
   Anteisopentadecanoyllipoteichoic acid (n=24), linked, unsubstituted + 24 UDP-N-acetyl-alpha-D-glucosamine(2-) ⇌ Anteisopentadecanoyllipoteichoic acid (n=24), linked, N-acetyl-D-glucosamine + 24 H+ + 24 UDP  (cytosol)
   Genes: ERR2221179.contigs.RAST.CDS.2181
   MetaNetX MNXR67461

37. anteisoheptadecanoyl-lipoteichoic acid synthesis (n=24), linked, N-acetylglucosamine substituted, EC 2.7.8.-
   Anteisoheptadecanoyllipoteichoic acid (n=24), linked, unsubstituted + 24 UDP-N-acetyl-alpha-D-glucosamine(2-) ⇌ Anteisoheptadecanoyllipoteichoic acid (n=24), linked, N-acetyl-D-glucosamine + 24 H+ + 24 UDP  (cytosol)
   Genes: ERR2221179.contigs.RAST.CDS.2181
   MetaNetX MNXR67458

38. isotetradecanoyl-lipoteichoic acid synthesis (n=24), linked, N-acetylglucosamine substituted, EC 2.7.8.-
   Isotetradecanoyllipoteichoic acid (n=24), linked, unsubstituted + 24 UDP-N-acetyl-alpha-D-glucosamine(2-) ⇌ 24 H+ + Isotetradecanoyllipoteichoic acid (n=24), linked, N-acetyl-D-glucosamine + 24 UDP  (cytosol)
   Genes: ERR2221179.contigs.RAST.CDS.2181
   MetaNetX MNXR67459

39. isopentadecanoyl-lipoteichoic acid synthesis (n=24), linked, N-acetylglucosamine substituted, EC 2.7.8.-
   Isopentadecanoyllipoteichoic acid (n=24), linked, unsubstituted + 24 UDP-N-acetyl-alpha-D-glucosamine(2-) ⇌ 24 H+ + Isopentadecanoyllipoteichoic acid (n=24), linked, N-acetyl-D-glucosamine + 24 UDP  (cytosol)
   Genes: ERR2221179.contigs.RAST.CDS.2181
   MetaNetX MNXR67460

40. isohexadecanoyl-lipoteichoic acid synthesis (n=24), linked, N-acetylglucosamine substituted, EC 2.7.8.-
   Isohexadecanoyllipoteichoic acid (n=24), linked, unsubstituted + 24 UDP-N-acetyl-alpha-D-glucosamine(2-) ⇌ 24 H+ + Isohexadecanoyllipoteichoic acid (n=24), linked, N-acetyl-D-glucosamine + 24 UDP  (cytosol)
   Genes: ERR2221179.contigs.RAST.CDS.2181
   MetaNetX MNXR67462

41. isoheptadecanoyl-lipoteichoic acid synthesis (n=24), linked, N-acetylglucosamine substituted, EC 2.7.8.-
   Isoheptadecanoyllipoteichoic acid (n=24), linked, unsubstituted + 24 UDP-N-acetyl-alpha-D-glucosamine(2-) ⇌ 24 H+ + Isoheptadecanoyllipoteichoic acid (n=24), linked, N-acetyl-D-glucosamine + 24 UDP  (cytosol)
   Genes: ERR2221179.contigs.RAST.CDS.2181
   MetaNetX MNXR67457

42. UDP-N-acetylenolpyruvoylglucosamine reductase, EC 1.1.1.158
   H+ + NADPH + UDP-N-acetyl-3-O-(1-carboxyvinyl)-D-glucosamine → NADP+ + UDP-N-acetylmuramate  (cytosol)
   Genes: ERR2221179.contigs.RAST.CDS.1984
   MetaNetX MNXR55988

43. UDP-N-acetylmuramoyl-L-alanine synthetase, EC 6.3.2.8
   L-alanine + ATP + UDP-N-acetylmuramate → ADP + H+ + phosphate + UDP-N-acetylmuramoyl-L-alanine  (cytosol)
   Genes: ERR2221179.contigs.RAST.CDS.1620
   MetaNetX MNXR55986

44. UDP-N-acetylmuramoyl-L-alanyl-D-glutamate synthetase, EC 6.3.2.9
   ATP + D-Glutamate + UDP-N-acetylmuramoyl-L-alanine → ADP + H+ + phosphate + UDP-N-acetylmuramoyl-L-alanyl-D-glutamate  (cytosol)
   Genes: ERR2221179.contigs.RAST.CDS.820
   MetaNetX MNXR5205

45. UDP-N-acetylmuramoyl-L-alanyl-D-glutamyl-meso-2,6-diaminopimelate synthetase, EC 6.3.2.13
   meso-2,6-Diaminoheptanedioate + ATP + UDP-N-acetylmuramoyl-L-alanyl-D-glutamate → ADP + H+ + phosphate + UDP-N-acetylmuramoyl-L-alanyl-D-gamma-glutamyl-meso-2,6-diaminopimelate  (cytosol)
   Genes: ERR2221179.contigs.RAST.CDS.2449 or ERR2221179.contigs.RAST.CDS.2741 or ERR2221179.contigs.RAST.CDS.2806
   MetaNetX MNXR5186

46. UDP-N-acetylmuramoyl-L-alanyl-D-glutamyl-meso-2,6-diaminopimeloyl-D-alanyl-D-alanine synthetase, EC 6.3.2.15
   D-Alanyl-D-alanine + ATP + UDP-N-acetylmuramoyl-L-alanyl-D-gamma-glutamyl-meso-2,6-diaminopimelate → ADP + H+ + phosphate + UDP-N-acetylmuramoyl-L-alanyl-D-glutamyl-meso-2,6-diaminopimeloyl-D-alanyl-D-alanine  (cytosol)
   MetaNetX MNXR5251

47. Undecaprenyl diphosphate synthase, EC 2.5.1.31
   Farnesyl diphosphate + 8 Isopentenyl diphosphate → 8 Diphosphate + Undecaprenyl diphosphate  (cytosol)
   Genes: ERR2221179.contigs.RAST.CDS.2366
   MetaNetX MNXR55990

48. URFGTT, EC 2.1.1.-
   2-Octaprenyl-6-methoxy-1,4-benzoquinone + S-Adenosyl-L-methionine → 2-Octaprenyl-3-methyl-6-methoxy-1,4-benzoquinone + S-Adenosyl-L-homocysteine + H+  (cytosol)
   Genes: ERR2221179.contigs.RAST.CDS.2444
   MetaNetX MNXR56039

Genes: ERR2221179.contigs.RAST.CDS.2181, ERR2221179.contigs.RAST.CDS.344, ERR2221179.contigs.RAST.CDS.950, ERR2221179.contigs.RAST.CDS.1217, ERR2221179.contigs.RAST.CDS.2590, ERR2221179.contigs.RAST.CDS.821, ERR2221179.contigs.RAST.CDS.586, ERR2221179.contigs.RAST.CDS.520, ERR2221179.contigs.RAST.CDS.1269, ERR2221179.contigs.RAST.CDS.113, ERR2221179.contigs.RAST.CDS.1136, ERR2221179.contigs.RAST.CDS.1858, ERR2221179.contigs.RAST.CDS.2870, ERR2221179.contigs.RAST.CDS.1865, ERR2221179.contigs.RAST.CDS.2449, ERR2221179.contigs.RAST.CDS.2741, ERR2221179.contigs.RAST.CDS.2806, ERR2221179.contigs.RAST.CDS.1985, ERR2221179.contigs.RAST.CDS.820, ERR2221179.contigs.RAST.CDS.1620, ERR2221179.contigs.RAST.CDS.1984, ERR2221179.contigs.RAST.CDS.2749, ERR2221179.contigs.RAST.CDS.1743, ERR2221179.contigs.RAST.CDS.2366, ERR2221179.contigs.RAST.CDS.2444

Subsystem: Cell wall biosynthesis